Path2Models BMID000000140271: Glycolysis / Gluconeogenesis
Organism: Ferrimonas balearica (strain DSM 9799 / CCM 4581 / PAT)
45 reactions and 57 genes.
The model assigns no subsystems; reactions are grouped by the KEGG pathway of their KEGG reaction, so a group may be only a fragment of its pathway. Arrows are two-way because the pipeline did not curate directions.

1. D-fructose-1,6-bisphosphate D-glyceraldehyde-3-phosphate-lyase (glycerone-phosphate-forming), EC 4.1.2.13
   D-fructofuranose 1,6-bisphosphate(4-) <=> D-glyceraldehyde 3-phosphate + glycerone phosphate  (intracellular)
   Genes: fba or MetaCyc_GHY2_3211_MONOMER
   KEGG R01068, R01070

2. D-glyceraldehyde-3-phosphate:NAD+ oxidoreductase (phosphorylating), EC 1.2.1.12, 1.2.1.13, 1.2.1.59
   H(+) + NADH(2-) + 3-phosphonato-D-glyceroyl phosphate(4-) <=> D-glyceraldehyde 3-phosphate + NAD(+) + phosphate  (intracellular)
   Genes: FBAL_RS02050 or FBAL_RS09965 or gap or epd or MetaCyc_GHY2_1568_MONOMER or MetaCyc_GHY2_409_MONOMER or MetaCyc_GHY2_2022_MONOMER or MetaCyc_GHY2_2024_MONOMER
   KEGG R01061

3. D-glyceraldehyde-3-phosphate aldose-ketose-isomerase, EC 5.3.1.1
   glycerone phosphate <=> D-glyceraldehyde 3-phosphate  (intracellular)
   Genes: tpiA or MetaCyc_GHY2_3007_MONOMER
   KEGG R01015

4. D-glyceraldehyde-3-phosphate:NADP+ oxidoreductase (phosphorylating), EC 1.2.1.13, 1.2.1.59
   H(+) + 3-phosphonato-D-glyceroyl phosphate(4-) + NADPH <=> NADP(+) + D-glyceraldehyde 3-phosphate + phosphate  (intracellular)
   Genes: FBAL_RS02050 or FBAL_RS09965 or gap or epd or MetaCyc_GHY2_1568_MONOMER
   KEGG R01063

5. D-glyceraldehyde-3-phosphate:ferredoxin oxidoreductase, EC 1.2.7.5, 1.2.7.6
   2 H(+) + 3-phospho-D-glycerate + 2 reduced ferredoxin <=> 2 oxidized ferredoxin + H2O + D-glyceraldehyde 3-phosphate  (intracellular)
   KEGG R07159

6. D-glyceraldehyde 3-phosphate:NADP+ oxidoreductase, EC 1.2.1.9
   H2O + NADP(+) + D-glyceraldehyde 3-phosphate <=> 2 H(+) + 3-phospho-D-glycerate + NADPH  (intracellular)
   Genes: MetaCyc_GHY2_1568_MONOMER
   KEGG R01058

7. 2-Phospho-D-glycerate 2,3-phosphomutase, EC 5.4.2.1, 5.4.2.4
   3-phospho-D-glycerate <=> 2-phospho-D-glycerate  (intracellular)
   Genes: gpmM or MetaCyc_GHY2_3301_MONOMER or MetaCyc_GHY2_3897_MONOMER
   KEGG R01518

8. 2-phospho-D-glycerate hydro-lyase (phosphoenolpyruvate-forming), EC 4.2.1.11
   H2O + phosphoenolpyruvate <=> 2-phospho-D-glycerate  (intracellular)
   Genes: eno or MetaCyc_GHY2_883_MONOMER
   KEGG R00658

9. ATP:3-phospho-D-glycerate 1-phosphotransferase, EC 2.7.2.3
   3-phosphonato-D-glyceroyl phosphate(4-) + ADP <=> 3-phospho-D-glycerate + ATP  (intracellular)
   Genes: FBAL_RS15795 or MetaCyc_GHY2_3212_MONOMER
   KEGG R01512

10. pyruvate:ferredoxin 2-oxidoreductase (CoA-acetylating), EC 1.2.7.-, 1.2.7.1
   H(+) + CO(2) + reduced ferredoxin + acetyl-CoA(4-) <=> CoA + oxidized ferredoxin + pyruvate  (intracellular)
   Genes: aceE or aceF or lpdA or pflB
   KEGG R01196

11. pyruvate:thiamin diphosphate acetaldehydetransferase (decarboxylating), EC 1.2.4.1, 2.2.1.6, 4.1.1.1
   H(+) + H(+) + pyruvate + Thiamine diphosphate <=> CO(2) + 2-Hydroxyethyl-ThPP  (intracellular)
   Genes: aceE or ilvM or ilvG or aceF or lpdA or MetaCyc_GHY2_389_MONOMER
   KEGG R00014

12. R03270, EC 1.2.4.1
   H(+) + [Dihydrolipoyllysine-residue acetyltransferase] S-acetyldihydrolipoyllysine + Thiamine diphosphate <=> 2-Hydroxyethyl-ThPP + Enzyme N6-(lipoyl)lysine  (intracellular)
   Genes: aceE or aceF or lpdA
   KEGG R03270

13. enzyme N6-(dihydrolipoyl)lysine:NAD+ oxidoreductase, EC 1.8.1.4
   H(+) + NADH(2-) + Enzyme N6-(lipoyl)lysine <=> dihydrolipoylprotein + NAD(+)  (intracellular)
   Genes: lpdA or odhB or sucA or FBAL_RS12020 or FBAL_RS12025 or FBAL_RS12030 or aceE or aceF
   KEGG R07618

14. acetyl-CoA:enzyme N6-(dihydrolipoyl)lysine S-acetyltransferase, EC 2.3.1.12
   dihydrolipoylprotein + acetyl-CoA(4-) <=> CoA + [Dihydrolipoyllysine-residue acetyltransferase] S-acetyldihydrolipoyllysine  (intracellular)
   Genes: aceF or aceE or lpdA
   KEGG R02569

15. Acetaldehyde:NAD+ oxidoreductase, EC 1.17.1.4, 1.2.1.18, 1.2.1.19, 1.2.1.21, 1.2.1.22, 1.2.1.24, 1.2.1.28, 1.2.1.3, 1.2.1.31, 1.2.1.32, 1.2.1.36, 1.2.1.39, 1.2.1.41, 1.2.1.46, 1.2.1.47, 1.2.1.48, 1.2.1.5, 1.2.1.69, 1.2.1.8, 1.5.1.12
   H2O + acetaldehyde + NAD(+) <=> 2 H(+) + NADH(2-) + acetate  (intracellular)
   Genes: exaC
   KEGG R00710

16. Acetate:CoA ligase (AMP-forming), EC 6.2.1.1
   diphosphate(3-) + AMP + acetyl-CoA(4-) <=> CoA + acetate + ATP  (intracellular)
   Genes: acs or MetaCyc_GHY2_1693_MONOMER
   KEGG R00235

17. Acetaldehyde:NADP+ oxidoreductase, EC 1.2.1.3, 1.2.1.4, 1.2.1.5
   H2O + NADP(+) + acetaldehyde <=> 2 H(+) + acetate + NADPH  (intracellular)
   Genes: exaC
   KEGG R00711

18. Acetate:CoA ligase (ADP-forming), EC 6.2.1.13
   CoA + acetate + ATP <=> acetyl-CoA(4-) + ADP + phosphate  (intracellular)
   Genes: acs
   KEGG R00229

19. ethanol:NAD+ oxidoreductase, EC 1.1.1.1, 1.1.1.6, 1.1.1.71, 1.1.1.78
   H(+) + NADH(2-) + acetaldehyde <=> ethanol + NAD(+)  (intracellular)
   Genes: adhE or FBAL_RS10465 or yiaY or MetaCyc_GHY2_1539_MONOMER or MetaCyc_GHY2_3034_MONOMER
   KEGG R00754

20. Ethanol:NADP+ oxidoreductase, EC 1.1.1.1, 1.1.1.184, 1.1.1.191, 1.1.1.2, 1.1.1.21, 1.1.1.215, 1.1.1.263, 1.1.1.265, 1.1.1.283, 1.1.1.71, 1.1.1.72, 1.1.1.79, 1.1.1.91
   H(+) + NADPH + acetaldehyde <=> ethanol + NADP(+)  (intracellular)
   Genes: adhE or FBAL_RS10465 or yiaY
   KEGG R00746

21. ethanol:cytochrome c oxidoreductase, EC 1.1.2.8
   2 H(+) + 2 ferrocytochrome c + acetaldehyde <=> 2 ferricytochrome c + ethanol  (intracellular)
   Genes: adhE or FBAL_RS10465 or yiaY
   KEGG R05198

22. ethanol:cytochrome c oxidoreductase, EC 1.1.2.7
   2 H(+) + 2 a reduced cytochrome cL + acetaldehyde <=> ethanol + 2 Cytochrome cL  (intracellular)
   Genes: adhE or FBAL_RS10465 or yiaY
   KEGG R09127

23. (S)-Lactate:NAD+ oxidoreductase, EC 1.1.1.27
   H(+) + NADH(2-) + pyruvate <=> (S)-lactate + NAD(+)  (intracellular)
   KEGG R00703

24. ATP:oxaloacetate carboxy-lyase (transphosphorylating;phosphoenolpyruvate-forming), EC 4.1.1.49
   CO(2) + ADP + phosphoenolpyruvate <=> ATP + oxaloacetate  (intracellular)
   Genes: FBAL_RS01080 or ppc or MetaCyc_GHY2_215_MONOMER
   KEGG R00341

25. GTP:oxaloacetate carboxy-lyase (adding GTP;phosphoenolpyruvate-forming), EC 4.1.1.32
   H(+) + oxaloacetate + GTP <=> CO(2) + GDP(2-) + phosphoenolpyruvate  (intracellular)
   Genes: FBAL_RS01080 or ppc
   KEGG R00431

26. ITP:oxaloacetate carboxy-lyase (adding ITP; phosphoenolpyruvate-forming), EC 4.1.1.32, 4.1.1.49
   H(+) + CO(2) + phosphoenolpyruvate + IDP <=> ITP(3-) + oxaloacetate  (intracellular)
   Genes: FBAL_RS01080 or ppc
   KEGG R00726

27. ATP:pyruvate 2-O-phosphotransferase, EC 2.7.1.40
   pyruvate + ATP <=> H(+) + ADP + phosphoenolpyruvate  (intracellular)
   Genes: pyk or ndk or ppsA or MetaCyc_GHY2_2033_MONOMER
   KEGG R00200

28. D-Fructose-1,6-bisphosphate 1-phosphohydrolase, EC 3.1.3.11
   H2O + D-fructofuranose 1,6-bisphosphate(4-) <=> beta-D-fructofuranose 6-phosphate(2-) + phosphate  (intracellular)
   Genes: FBAL_RS03000 or MetaCyc_GHY2_604_MONOMER
   KEGG R00762, R04780

29. alpha-D-Glucose 6-phosphate ketol-isomerase, EC 5.3.1.9
   beta-D-fructofuranose 6-phosphate(2-) <=> alpha-D-glucose 6-phosphate(2-)  (intracellular)
   Genes: pgi or MetaCyc_GHY2_807_MONOMER
   KEGG R02740

30. Protein-N(pai)-phosphohistidine:sugar N(pai)-phosphotransferase, EC 2.7.1.69
   2 H(+) + alpha-D-glucose 6-phosphate(2-) + Protein histidine <=> D-glucopyranose + Protein N(pi)-phospho-L-histidine  (intracellular)
   Genes: FBAL_RS04910 or crr
   KEGG R02738

31. Protein-N(pai)-phosphohistidine:sugar N(pai)-phosphotransferase, EC 2.7.1.69
   2 H(+) + arbutin 6-phosphate + Protein histidine <=> hydroquinone O-beta-D-glucopyranoside + Protein N(pi)-phospho-L-histidine  (intracellular)
   Genes: crr
   KEGG R05132

32. Protein-N(pai)-phosphohistidine:sugar N(pai)-phosphotransferase, EC 2.7.1.69
   2 H(+) + salicin-6-phosphate + Protein histidine <=> salicin + Protein N(pi)-phospho-L-histidine  (intracellular)
   Genes: crr
   KEGG R04394

33. alpha-D-Glucose 1-phosphate 1,6-phosphomutase, EC 5.4.2.10, 5.4.2.2, 5.4.2.5, 5.4.2.6, 5.4.2.8
   alpha-D-glucose 6-phosphate(2-) <=> alpha-D-glucose 1-phosphate(2-)  (intracellular)
   Genes: pgm or MetaCyc_GHY2_2454_MONOMER
   KEGG R00959

34. alpha-D-Glucose 6-phosphate ketol-isomerase, EC 5.1.3.15, 5.3.1.9
   alpha-D-glucose 6-phosphate(2-) <=> beta-D-glucose 6-phosphate(2-)  (intracellular)
   Genes: pgi or FBAL_RS19640
   KEGG R02739

35. D-glucose-6-phosphate aldose-ketose-isomerase, EC 5.3.1.9
   beta-D-fructofuranose 6-phosphate(2-) <=> beta-D-glucose 6-phosphate(2-)  (intracellular)
   Genes: pgi or MetaCyc_GHY2_807_MONOMER
   KEGG R00771, R03321

36. ATP:beta-D-glucose 6-phosphotransferase, EC 2.7.1.1, 2.7.1.2
   H(+) + beta-D-glucose 6-phosphate(2-) + ADP <=> beta-D-glucose + ATP  (intracellular)
   Genes: glk or MetaCyc_GHY2_1151_MONOMER
   KEGG R01600

37. Polyphosphate:D-glucose 6-phosphotransferase, EC 2.7.1.63
   beta-D-glucose + an oligophosphate <=> an oligophosphate + beta-D-glucose 6-phosphate(2-)  (intracellular)
   Genes: glk
   KEGG R02187

38. Polyphosphate:D-glucose 6-phosphotransferase, EC 2.7.1.63
   an oligophosphate + alpha-D-glucose <=> an oligophosphate + alpha-D-glucose 6-phosphate(2-)  (intracellular)
   Genes: glk
   KEGG R02189

39. ATP:alpha-D-glucose 6-phosphotransferase, EC 2.7.1.1, 2.7.1.2
   H(+) + alpha-D-glucose 6-phosphate(2-) + ADP <=> ATP + alpha-D-glucose  (intracellular)
   Genes: glk
   KEGG R01786

40. alpha-D-Glucose 6-phosphate phosphohydrolase, EC 3.1.3.9
   H2O + alpha-D-glucose 6-phosphate(2-) <=> phosphate + alpha-D-glucose  (intracellular)
   Genes: glk
   KEGG R01788

41. ADP:D-glucose 6-phosphotransferase, EC 2.7.1.147
   H(+) + AMP + alpha-D-glucose 6-phosphate(2-) <=> ADP + alpha-D-glucose  (intracellular)
   Genes: glk
   KEGG R09085

42. D-glucose 1-epimerase, EC 5.1.3.3
   beta-D-glucose <=> alpha-D-glucose  (intracellular)
   KEGG R01602

43. ADP:D-glucose 6-phosphotransferase, EC 2.7.1.147
   H(+) + AMP + beta-D-glucose 6-phosphate(2-) <=> beta-D-glucose + ADP  (intracellular)
   Genes: glk
   KEGG R09086

44. ATP:D-fructose-6-phosphate 1-phosphotransferase, EC 2.7.1.11
   H(+) + D-fructofuranose 1,6-bisphosphate(4-) + ADP <=> ATP + beta-D-fructofuranose 6-phosphate(2-)  (intracellular)
   Genes: FBAL_RS03000
   KEGG R00756, R04779

45. ADP:D-fructose-6-phosphate 1-phosphotransferase, EC 2.7.1.146
   H(+) + AMP + D-fructofuranose 1,6-bisphosphate(4-) <=> ADP + beta-D-fructofuranose 6-phosphate(2-)  (intracellular)
   Genes: FBAL_RS03000
   KEGG R05805, R09084

Genes: fba, MetaCyc_GHY2_3211_MONOMER, exaC, adhE, FBAL_RS10465, yiaY, MetaCyc_GHY2_1539_MONOMER, MetaCyc_GHY2_3034_MONOMER, aceE, ilvM, ilvG, aceF, lpdA, MetaCyc_GHY2_389_MONOMER, pyk, ndk, ppsA, MetaCyc_GHY2_2033_MONOMER, eno, MetaCyc_GHY2_883_MONOMER, gpmM, MetaCyc_GHY2_3301_MONOMER, MetaCyc_GHY2_3897_MONOMER, FBAL_RS02050, FBAL_RS09965, gap, epd, MetaCyc_GHY2_1568_MONOMER, MetaCyc_GHY2_409_MONOMER, MetaCyc_GHY2_2022_MONOMER, MetaCyc_GHY2_2024_MONOMER, tpiA, MetaCyc_GHY2_3007_MONOMER, FBAL_RS03000, MetaCyc_GHY2_604_MONOMER, FBAL_RS04910, crr, pgi, MetaCyc_GHY2_807_MONOMER, pgm, MetaCyc_GHY2_2454_MONOMER, glk, MetaCyc_GHY2_1151_MONOMER, FBAL_RS19640, odhB, sucA, FBAL_RS12020, FBAL_RS12025, FBAL_RS12030, FBAL_RS15795, MetaCyc_GHY2_3212_MONOMER, FBAL_RS01080, ppc, MetaCyc_GHY2_215_MONOMER, acs, MetaCyc_GHY2_1693_MONOMER, pflB